model_project_jg_please_work (BioSystemsUM/biomeneco): Carbon fixation pathways in prokaryotes
Organism: an organism or community that the file does not name
13 reactions and 13 genes.

1. ATP + H2O + Pyruvate => Orthophosphate + AMP + Phosphoenolpyruvate + 2 H+, EC 2.7.9.2
   ATP + H2O + Pyruvate -> Phosphoenolpyruvate + AMP + Orthophosphate + 2 H+  (inlasmic)
   Genes: WP_010873895.1

2. Orthophosphate + Oxaloacetate <=> H2O + Phosphoenolpyruvate + CO2, EC 4.1.1.31
   Orthophosphate + Oxaloacetate <-> Phosphoenolpyruvate + CO2 + H2O + H+  (inlasmic)
   Genes: WP_010873013.1

3. ATP + Acetate + CoA => AMP + Diphosphate + Acetyl-CoA, EC 6.2.1.1
   Acetate + CoA + ATP -> Diphosphate + AMP + Acetyl-CoA  (inlasmic)
   Genes: WP_010873726.1

4. Acetyl-CoA + Orthophosphate <=> CoA + Acetyl phosphate, EC 2.3.1.8
   Orthophosphate + Acetyl-CoA <-> CoA + H+ + Acetyl phosphate  (inlasmic)
   Genes: WP_010872337.1

5. ATP + Acetate <=> ADP + Acetyl phosphate, EC 2.7.2.15, 2.7.2.1
   Acetate + ATP <-> ADP + Acetyl phosphate  (inlasmic)
   Genes: WP_010871817.1

6. 2 Acetyl-CoA <=> CoA + Acetoacetyl-CoA, EC 2.3.1.9, 2.3.1.16
   2 Acetyl-CoA <-> Acetoacetyl-CoA + CoA  (inlasmic)
   Genes: WP_223211359.1

7. ATP + Acetyl-CoA + HCO3- => ADP + Orthophosphate + Malonyl-CoA, EC 6.4.1.2
   ATP + HCO3- + Acetyl-CoA -> ADP + Orthophosphate + Malonyl-CoA + H+  (inlasmic)
   Genes: WP_010873525.1

8. Citrate <=> cis-Aconitate + H2O, EC 4.2.1.3
   Citrate <-> cis-Aconitate + H2O  (inlasmic)
   Genes: WP_010874171.1

9. Isocitrate <=> cis-Aconitate + H2O, EC 4.2.1.3
   Isocitrate <-> cis-Aconitate + H2O  (inlasmic)
   Genes: WP_010874171.1

10. (S)-Malate <=> Fumarate + H2O, EC 4.2.1.2
   (S)-Malate <-> Fumarate + H2O  (inlasmic)
   Genes: WP_010873427.1

11. 5-Methyltetrahydrofolate + NAD+ <=> 5,10-Methylenetetrahydrofolate + NADH + H+, EC 1.5.1.20, 1.5.1.54
   5-Methyltetrahydrofolate + NAD+ <-> 5,10-Methylenetetrahydrofolate + NADH + H+  (inlasmic)
   Genes: WP_010872353.1

12. ATP + Succinate + CoA <=> ADP + Orthophosphate + Succinyl-CoA, EC 6.2.1.5
   Succinate + CoA + ATP <-> Succinyl-CoA + ADP + Orthophosphate  (inlasmic)
   Genes: WP_010871573.1 or WP_010873000.1

13. Isocitrate + NADP+ => NADPH + CO2 + 2-Oxoglutarate, EC 1.1.1.42
   NADP+ + Isocitrate -> NADPH + CO2 + 2-Oxoglutarate  (inlasmic)
   Genes: WP_010871465.1